One subsystem of Gut microbiome atlas model msp_0131, a genome-scale metabolic model of Phascolarctobacterium faecium (metagenomic species pangenome msp_0131): 9 reactions.
The model file names no subsystems; reactions are grouped by the subsystem or pathway that their identifiers have in BiGG, VMH, KEGG or MetaCyc, so a group may be only a fragment of its pathway.

reaction | equation | compartment | EC | gene rule | PMID
Acetyl-CoA:acetyl-CoA C-acetyltransferase | CoA + 3-Oxohexanoyl-CoA -> Acetyl-CoA + Butyryl-CoA | cytosol | 2.3.1.9, 2.3.1.16 | - | -
Palmitoyl-CoA hydrolase | H2O + Palmitoyl-CoA -> CoA + H+ + Palmitate | cytosol | 3.1.2.2, 3.1.2.22 | - | -
(S)-3-Hydroxydodecanoyl-CoA hydro-lyase | (S)-3-Hydroxydodecanoyl-CoA <-> H2O + (2E)-Dodecenoyl-CoA | cytosol | 4.2.1.17, 4.2.1.74 | - | -
(S)-3-Hydroxyhexadecanoyl-CoA hydro-lyase | (S)-3-Hydroxyhexadecanoyl-CoA <-> H2O + (2E)-Hexadecenoyl-CoA | cytosol | 4.2.1.17, 4.2.1.74 | - | -
(S)-3-Hydroxytetradecanoyl-CoA hydro-lyase | (S)-3-Hydroxytetradecanoyl-CoA <-> H2O + (2E)-Tetradecenoyl-CoA | cytosol | 4.2.1.17, 4.2.1.74 | - | -
(S)-Hydroxydecanoyl-CoA hydro-lyase | (S)-Hydroxydecanoyl-CoA <-> H2O + (2E)-Decenoyl-CoA | cytosol | 4.2.1.17, 4.2.1.74 | - | -
(S)-Hydroxyoctanoyl-CoA hydro-lyase | (S)-Hydroxyoctanoyl-CoA <-> H2O + (2E)-Octenoyl-CoA | cytosol | 4.2.1.17, 4.2.1.74 | - | -
(S)-Hydroxyhexanoyl-CoA hydro-lyase | (S)-Hydroxyhexanoyl-CoA <-> H2O + (2E)-Hexenoyl-CoA | cytosol | 4.2.1.17, 4.2.1.74 | - | -
(3R)-3-Hydroxyacyl-CoA:NADP+ oxidoreductase | NADPH + H+ + 3-Oxoacyl-CoA -> NADP + (R)-3-Hydroxyacyl-CoA | cytosol | 1.1.1.36 | - | -

Subsystem: Fatty acid elongation